One subsystem of Oxford Tomato Core Model (ljs1002/Shameer-et-al-Productivity-potential-of-CAM), a genome-scale metabolic model of an organism or community that the file does not name: 14 reactions and 51 genes.

- RIBULOSE-5P <=> XYLULOSE-5-PHOSPHATE in the cytoplasm. RIBULP3EPIM-RXN:ribulose phosphate 3-epimerase (EC 5.1.3.1), encoded by (SOLYC03G115820.2) or (SOLYC05G007260.2).
- 3-Phosphoglycerate <=> 2-PG in the cytoplasm. 3PGAREARR-RXN:Phosphoglycerate mutase (EC 5.4.2.1), encoded by (SOLYC01G098590.2) or (SOLYC07G044840.2) or (SOLYC01G098580.2) or (SOLYC08G081390.2) or (SOLYC02G065080.2) or (SOLYC10G045430.1) or (SOLYC04G072800.2) or (SOLYC06G005370.2) or (SOLYC04G054820.2).
- 2-PG <=> PHOSPHO-ENOL-PYRUVATE + H2O in the cytoplasm. 2PGADEHYDRAT-RXN:Phosphopyruvate hydratase (EC 4.2.1.11), encoded by (SOLYC06G076650.2) or (SOLYC10G085550.1) or (SOLYC09G009020.2) or (SOLYC10G045050.1) or (SOLYC03G114500.2).
- 0.85 H+ + 0.5 ADP + PHOSPHO-ENOL-PYRUVATE + 0.5 aADP => 0.35 aATP + 0.65 ATP + Pyruvate in the cytoplasm. PEPDEPHOS-RXN:Pyruvate kinase (EC 2.7.1.40), encoded by (SOLYC06G051930.2) or (SOLYC08G077180.2) or (SOLYC01G106780.2) or (SOLYC10G083720.1) or (SOLYC09G008840.2) or (SOLYC03G007810.2) or (SOLYC01G049650.2) or (SOLYC11G007690.1) or (SOLYC09G082970.2) or (SOLYC04G008740.2).
- CARBON-DIOXIDE + H2O + D-RIBULOSE-15-P2 => 2 H+ + 2 3-Phosphoglycerate in the plastid. RIBULOSE-BISPHOSPHATE-CARBOXYLASE-RXN:Ribulose-bisphosphate carboxylase (EC 4.1.1.39), encoded by (SOLYC03G034220.2) or (SOLYC12G062550.1) or (SOLYC02G077860.1) or (SOLYC07G021190.1) or (SOLYC02G063150.2) or (SOLYC12G062540.1) or (SOLYC02G085950.2) or (SOLYC07G021200.1) or (SOLYC00G203660.1) or (SOLYC07G017950.2) or (SOLYC12G062420.1) or (SOLYC04G039840.1) or (SOLYC01G007330.2).
- 3-Phosphoglycerate <=> 2-PG in the plastid. 3PGAREARR-RXN:Phosphoglycerate mutase (EC 5.4.2.1), encoded by (SOLYC01G098590.2) or (SOLYC07G044840.2) or (SOLYC01G098580.2) or (SOLYC08G081390.2) or (SOLYC02G065080.2) or (SOLYC10G045430.1) or (SOLYC04G072800.2) or (SOLYC06G005370.2) or (SOLYC04G054820.2).
- 2-PG <=> PHOSPHO-ENOL-PYRUVATE + H2O in the plastid. 2PGADEHYDRAT-RXN:Phosphopyruvate hydratase (EC 4.2.1.11), encoded by (SOLYC06G076650.2) or (SOLYC10G085550.1) or (SOLYC09G009020.2) or (SOLYC10G045050.1) or (SOLYC03G114500.2).
- 0.9 H+ + 0.2 aADP + PHOSPHO-ENOL-PYRUVATE + 0.8 ADP => Pyruvate + 0.9 ATP + 0.1 aATP in the plastid. PEPDEPHOS-RXN:Pyruvate kinase (EC 2.7.1.40), encoded by (SOLYC06G051930.2) or (SOLYC08G077180.2) or (SOLYC01G106780.2) or (SOLYC10G083720.1) or (SOLYC09G008840.2) or (SOLYC03G007810.2) or (SOLYC01G049650.2) or (SOLYC11G007690.1) or (SOLYC09G082970.2) or (SOLYC04G008740.2).
- 0.1 aATP + 0.9 ATP + RIBULOSE-5P => 0.8 ADP + 0.9 H+ + D-RIBULOSE-15-P2 + 0.2 aADP in the plastid. PHOSPHORIBULOKINASE-RXN:Phosphoribulokinase (EC 2.7.1.19), encoded by SOLYC08G076220.2.
- Glyceraldehyde3-phosphate + D-SEDOHEPTULOSE-7-P <=> ERYTHROSE-4P + FRUCTOSE-6P in the plastid. TRANSALDOL-RXN:Transaldolase (EC 2.2.1.2), encoded by (SOLYC00G006800.2) or (SOLYC08G079070.2).
- XYLULOSE-5-PHOSPHATE + ERYTHROSE-4P <=> Glyceraldehyde3-phosphate + FRUCTOSE-6P in the plastid. 2TRANSKETO-RXN:Transketolase (EC 2.2.1.1), encoded by (SOLYC10G018300.1) or (SOLYC08G016750.2) or (SOLYC01G018020.1) or (SOLYC04G008590.2) or (SOLYC05G050970.2).
- Glyceraldehyde3-phosphate + D-SEDOHEPTULOSE-7-P <=> XYLULOSE-5-PHOSPHATE + RIBOSE_5P in the plastid. 1TRANSKETO-RXN:Transketolase (EC 2.2.1.1), encoded by (SOLYC10G018300.1) or (SOLYC08G016750.2) or (SOLYC01G018020.1) or (SOLYC04G008590.2) or (SOLYC05G050970.2).
- RIBOSE_5P <=> RIBULOSE-5P in the plastid. RIB5PISOM-RXN:Ribose 5-phosphate epimerase (EC 5.3.1.6), encoded by (SOLYC09G059720.1) or (SOLYC01G097460.2) or (SOLYC05G008370.1) or (SOLYC04G047740.1).
- RIBULOSE-5P <=> XYLULOSE-5-PHOSPHATE in the plastid. RIBULP3EPIM-RXN:ribulose phosphate 3-epimerase (EC 5.1.3.1), encoded by (SOLYC03G115820.2) or (SOLYC05G007260.2).

Subsystem: Rubisco shunt